One subsystem of 1247414.3 (emmamglass/PATHGENN), a genome-scale metabolic model of Neisseria gonorrhoeae NG-k51.05: 9 reactions and 10 genes.
The model file names no subsystems; reactions are grouped by the subsystem or pathway that their identifiers have in BiGG, VMH, KEGG or MetaCyc, so a group may be only a fragment of its pathway.
Identifiers like ngo:NGO0435 are KEGG genes, often of other species, which seem to stand in for this genome's matching genes.

1. S-adenosylmethioninamine:cadaverine 3-aminopropyltransferase, EC 2.5.1.16
   Cadaverine + S-Adenosylmethioninamine <-> Aminopropylcadaverine + H+ + 5-Methylthioadenosine  (cytosol)
   Genes: ngo:NGO0435 or afw:Anae109_1613 or llu:AKJ09_03320

2. (5-Glutamyl)-peptide:amino-acid 5-glutamyltransferase, EC 2.3.2.2
   R-S-Glutathione + H2O <-> R-S-Cysteinylglycine + L-Glutamate  (cytosol)
   Genes: nmd:NMBG2136_1006 or ngk:NGK_0941

3. Glutathione Gamma-Glutamylaminopeptidase, EC 2.3.2.2, 3.4.19.13
   H2O + GSH <-> L-Glutamate + Cys-Gly  (cytosol)
   Genes: nmd:NMBG2136_1006 or ngk:NGK_0941

4. Gamma-Glutamylcysteine Synthetase, EC 6.3.2.2
   ATP + L-Glutamate + L-Cysteine -> ADP + Phosphate + H+ + gamma-Glutamylcysteine  (cytosol)
   Genes: ngk:NGK_1226

5. Glutathione Synthase, EC 6.3.2.3
   gamma-Glutamylcysteine + ATP + Glycine -> ADP + Phosphate + GSH + H+  (cytosol)
   Genes: ngk:NGK_0295

6. Glutathione:L-Amino-Acid 5-Glutamyltransferase, EC 2.3.2.2
   L-Amino acid + GSH <-> (5-L-Glutamyl)-L-amino acid + Cys-Gly  (cytosol)
   Genes: nmd:NMBG2136_1006 or ngk:NGK_0941

7. L-cysteinylglycine dipeptidase, EC 3.4.11.1, 3.4.11.2, 3.4.11.23
   Cys-Gly + H2O <-> Glycine + L-Cysteine  (cytosol)
   Genes: ngo:NGO1227 or ngo:NGO0158

8. Cytosol Aminopeptidase, EC 3.4.11.1, 3.4.11.2, 3.4.11.23
   R-S-Cysteinylglycine + H2O <-> R-S-Alanine + Glycine  (cytosol)
   Genes: ngo:NGO1227 or ngo:NGO0158

9. Isocitrate Dehydrogenase (Nadp+), EC 1.1.1.42
   NADP + Isocitrate -> NADPH + CO2 + 2-Oxoglutarate  (cytosol)
   Genes: ngk:NGK_0685

Genes: ngk:NGK_0295, ngo:NGO0435, afw:Anae109_1613, llu:AKJ09_03320, ngo:NGO1227, ngo:NGO0158, nmd:NMBG2136_1006, ngk:NGK_0941, ngk:NGK_1226, ngk:NGK_0685

Subsystem: Glutathione metabolism